A KEGG organism pathway
Organism: Sulfurimonas paralvinellae (Prokaryotes > Bacteria > Campylobacterota > Sulfurimonas) (part 2 of 2)
Genes are placed on KEGG's reference pathway by orthology. The organism may not use every step.

[Further reactions]
* L-Arogenate <=> L-Phenylalanine. L-Arogenate <=> L-Phenylalanine + H2O + CO2 (R00691, EC 4.2.1.51). Catalysed by chorismate mutase / prephenate dehydratase: pheA.
* trans,trans-Farnesyl diphosphate <=> di-trans,poly-cis-Undecaprenyl diphosphate. trans,trans-Farnesyl diphosphate + 8 Isopentenyl diphosphate <=> di-trans,poly-cis-Undecaprenyl diphosphate + 8 Diphosphate (R06447, EC 2.5.1.31). Catalysed by undecaprenyl diphosphate synthase: FM071_04445.
* trans,trans-Farnesyl diphosphate <=> all-trans-Octaprenyl diphosphate. trans,trans-Farnesyl diphosphate + 5 Isopentenyl diphosphate <=> all-trans-Octaprenyl diphosphate + 5 Diphosphate (R09248, EC 2.5.1.90). Catalysed by octaprenyl-diphosphate synthase: FM071_03835.
* Acyl-carrier protein + Malonyl-CoA <=> Malonyl-[acyl-carrier protein]. Malonyl-CoA + Acyl-carrier protein <=> CoA + Malonyl-[acyl-carrier protein] (R01626, EC 2.3.1.39). Catalysed by [acyl-carrier-protein] S-malonyltransferase: fabD (FM071_03265).
* Acetyl-CoA + Oxaloacetate <=> Citrate. ATP + Citrate + CoA <=> ADP + Orthophosphate + Acetyl-CoA + Oxaloacetate (R00352, EC 2.3.3.8). Catalysed by ATP-citrate lyase alpha-subunit: FM071_07485; ATP-citrate lyase beta-subunit: FM071_07490.
* Acetyl-CoA <=> Malonyl-CoA. ATP + Acetyl-CoA + HCO3- <=> ADP + Orthophosphate + Malonyl-CoA (R00742, EC 6.4.1.2). Catalysed by acetyl-CoA carboxylase carboxyl transferase subunit alpha: accA (FM071_02095); acetyl-CoA carboxylase carboxyl transferase subunit beta: FM071_05490.
* Acetate <=> Acetyl-CoA. ATP + Acetate + CoA <=> AMP + Diphosphate + Acetyl-CoA (R00235, EC 6.2.1.1). Catalysed by acetyl-CoA synthetase: acs (FM071_06995).
* Malonyl-CoA <=> Dodecanoyl-[acyl-carrier protein]. Malonyl-CoA + Acetyl-CoA <=> Dodecanoyl-[acyl-carrier protein] (R11671). Catalysed by 3-oxoacyl-[acyl-carrier protein] reductase: fabG (FM071_02080); enoyl-[acyl-carrier protein] reductase I: fabI (FM071_01930); [acyl-carrier-protein] S-malonyltransferase: fabD.
* L-Aspartate <=> Oxaloacetate. L-Aspartate + 2-Oxoglutarate <=> Oxaloacetate + L-Glutamate (R00355, EC 2.6.1.1). Catalysed by aspartate aminotransferase: FM071_05285.
* Oxaloacetate <=> Phosphoenolpyruvate. ATP + Oxaloacetate <=> ADP + Phosphoenolpyruvate + CO2 (R00341, EC 4.1.1.49). Catalysed by phosphoenolpyruvate carboxykinase (ATP): pckA (FM071_02025).
* Pyruvate <=> Phosphoenolpyruvate. ATP + Pyruvate + H2O <=> AMP + Phosphoenolpyruvate + Orthophosphate (R00199, EC 2.7.9.2). Catalysed by pyruvate, water dikinase: ppsA (FM071_05640).
* Pyruvate <=> Acetyl-CoA. Pyruvate + CoA + NAD+ <=> Acetyl-CoA + CO2 + NADH + H+ (R00209, EC 1.2.1.104). Catalysed by pyruvate dehydrogenase E1 component subunit alpha: FM071_05595; pyruvate dehydrogenase E1 component subunit beta: FM071_05590; dihydrolipoyl dehydrogenase: FM071_05580; pyruvate dehydrogenase E2 component (dihydrolipoyllysine-residue acetyltransferase): FM071_05585.
* Pyruvate <=> Acetyl-CoA. 2 Reduced ferredoxin + Acetyl-CoA + CO2 + 2 H+ <=> 2 Oxidized ferredoxin + Pyruvate + CoA (R01196, EC 1.2.7.1, 1.2.7.11). Catalysed by pyruvate ferredoxin oxidoreductase alpha subunit: FM071_09310; pyruvate ferredoxin oxidoreductase beta subunit: FM071_09305; pyruvate ferredoxin oxidoreductase delta subunit: FM071_09315; pyruvate ferredoxin oxidoreductase gamma subunit: FM071_09320; 2-oxoglutarate/2-oxoacid ferredoxin oxidoreductase subunit alpha: FM071_05160; 2-oxoglutarate/2-oxoacid ferredoxin oxidoreductase subunit beta: FM071_05155.
* 4-Coumarate <=> 4-Hydroxystyrene. 4-Coumarate <=> 4-Hydroxystyrene + CO2 (R02952, EC 4.1.1.102). Catalysed by flavin prenyltransferase: FM071_05250.
* L-Tyrosine <=> 3-(4-Hydroxyphenyl)pyruvate. L-Tyrosine + 2-Oxoglutarate <=> 3-(4-Hydroxyphenyl)pyruvate + L-Glutamate (R00734, EC 2.6.1.1, 2.6.1.9). Catalysed by aspartate aminotransferase: FM071_05285; histidinol-phosphate aminotransferase: FM071_07870.
* Dimethylallyl diphosphate <=> tRNA containing 6-isopentenyladenosine. Dimethylallyl diphosphate + tRNA adenine <=> Diphosphate + tRNA containing 6-isopentenyladenosine (R01122, EC 2.5.1.75). Catalysed by tRNA dimethylallyltransferase: miaA (FM071_01615).
* Dimethylallyl diphosphate <=> 1-Hydroxy-2-methyl-2-butenyl 4-diphosphate. Dimethylallyl diphosphate + 2 Oxidized ferredoxin + H2O <=> 1-Hydroxy-2-methyl-2-butenyl 4-diphosphate + 2 Reduced ferredoxin + 2 H+ (R08210, EC 1.17.7.4). Catalysed by 4-hydroxy-3-methylbut-2-en-1-yl diphosphate reductase: FM071_03910.
* Chorismate <=> 3-[(1-Carboxyvinyl)oxy]benzoate. Chorismate <=> 3-[(1-Carboxyvinyl)oxy]benzoate + H2O (R10666, EC 4.2.1.151). Catalysed by chorismate dehydratase: FM071_00785.
* 3-[(1-Carboxyvinyl)oxy]benzoate <=> 6-Amino-6-deoxyfutalosine. S-Adenosyl-L-methionine + 3-[(1-Carboxyvinyl)oxy]benzoate + H2O <=> 6-Amino-6-deoxyfutalosine + L-Methionine + HCO3- (R10667, EC 2.5.1.120). Catalysed by aminodeoxyfutalosine synthase: mqnE (FM071_07125).
* 6-Amino-6-deoxyfutalosine <=> Dehypoxanthine futalosine. 6-Amino-6-deoxyfutalosine + H2O <=> Dehypoxanthine futalosine + Adenine (R10668, EC 3.2.2.30). Catalysed by adenosylhomocysteine/aminodeoxyfutalosine nucleosidase: FM071_03275.
* Dehypoxanthine futalosine <=> Cyclic dehypoxanthine futalosine. Dehypoxanthine futalosine + S-Adenosyl-L-methionine <=> Cyclic dehypoxanthine futalosine + 5'-Deoxyadenosine + L-Methionine (R08588, EC 1.21.98.1). Catalysed by cyclic dehypoxanthinyl futalosine synthase: FM071_01580.
* Cyclic dehypoxanthine futalosine <=> 1,4-Dihydroxy-6-naphthoate. Cyclic dehypoxanthine futalosine <=> 1,4-Dihydroxy-6-naphthoate + Glycerone (R08589, EC 4.1.99.29). Catalysed by 5,8-dihydroxy-2-naphthoate synthase: FM071_00505.
* 6-Amino-6-deoxyfutalosine <=> Futalosine. 6-Amino-6-deoxyfutalosine + H2O <=> Futalosine + Ammonia (R10695, EC 3.5.4.40). Catalysed by aminodeoxyfutalosine deaminase: FM071_02880.
* Isochorismate <=> Salicylate. Isochorismate <=> Salicylate + Pyruvate (R06602, EC 4.2.99.21). Catalysed by isochorismate pyruvate lyase: FM071_00980.
* 2-Oxoglutarate <=> Succinyl-CoA. 2 Reduced ferredoxin + Succinyl-CoA + CO2 + 2 H+ <=> 2 Oxidized ferredoxin + 2-Oxoglutarate + CoA (R01197, EC 1.2.7.11, 1.2.7.3). Catalysed by 2-oxoglutarate/2-oxoacid ferredoxin oxidoreductase subunit alpha: FM071_05160; 2-oxoglutarate/2-oxoacid ferredoxin oxidoreductase subunit beta: FM071_05155; 2-oxoglutarate ferredoxin oxidoreductase subunit delta: FM071_05165; 2-oxoglutarate ferredoxin oxidoreductase subunit gamma: oorC (FM071_05150).
* 2-Oxoglutarate <=> Succinyl-CoA. 2-Oxoglutarate + CoA + NAD+ <=> Succinyl-CoA + CO2 + NADH + H+ (R08549, EC 1.2.1.105). Catalysed by dihydrolipoyl dehydrogenase: FM071_05580.
* L-Glutamate <=> 2-Oxoglutarate. 2 L-Glutamate + NADP+ <=> L-Glutamine + 2-Oxoglutarate + NADPH + H+ (R00114, EC 1.4.1.13). Catalysed by glutamate synthase (NADPH) large chain: gltB (FM071_05500); glutamate synthase (NADPH) small chain: FM071_05495.
* L-Glutamate <=> L-Glutamyl 5-phosphate. ATP + L-Glutamate <=> ADP + L-Glutamyl 5-phosphate (R00239, EC 2.7.2.11). Catalysed by glutamate 5-kinase: proB (FM071_03165).
* L-Glutamate <=> N-Acetyl-L-glutamate. Acetyl-CoA + L-Glutamate <=> CoA + N-Acetyl-L-glutamate (R00259, EC 2.3.1.1). Catalysed by amino-acid N-acetyltransferase: FM071_04960; glutamate N-acetyltransferase / amino-acid N-acetyltransferase: argJ (FM071_02135).
* N-Acetyl-L-glutamate <=> N-Acetyl-L-glutamate 5-phosphate. ATP + N-Acetyl-L-glutamate <=> ADP + N-Acetyl-L-glutamate 5-phosphate (R02649, EC 2.7.2.8). Catalysed by acetylglutamate kinase: argB (FM071_03820).
* Uroporphyrinogen I <=> Coproporphyrinogen I. Uroporphyrinogen I <=> Coproporphyrinogen I + 4 CO2 (R04972, EC 4.1.1.37). Catalysed by uroporphyrinogen decarboxylase: FM071_02640.
* Heme <=> Heme O. Heme + H2O + trans,trans-Farnesyl diphosphate <=> Heme O + Diphosphate (R07411, EC 2.5.1.141). Catalysed by heme o synthase: FM071_01050.
* 3-Phospho-D-glycerate <=> 3-Phospho-D-glyceroyl phosphate. ATP + 3-Phospho-D-glycerate <=> ADP + 3-Phospho-D-glyceroyl phosphate (R01512, EC 2.7.2.3). Catalysed by phosphoglycerate kinase: FM071_01920.
* 3-Phospho-D-glycerate <=> 3-Phosphonooxypyruvate. 3-Phospho-D-glycerate + NAD+ <=> 3-Phosphonooxypyruvate + NADH + H+ (R01513, EC 1.1.1.95). Catalysed by D-3-phosphoglycerate dehydrogenase / 2-oxoglutarate reductase: FM071_03925.
* L-Serine <=> Pyruvate. L-Serine <=> Pyruvate + Ammonia (R00220, EC 4.3.1.19). Catalysed by threonine dehydratase: FM071_05315.
* L-Serine <=> O-Phospho-L-serine. O-Phospho-L-serine + H2O <=> L-Serine + Orthophosphate (R00582, EC 3.1.3.3). Catalysed by phosphoserine phosphatase: serB (FM071_08180).
* L-Cystathionine <=> L-Homocysteine. L-Cystathionine + H2O <=> L-Homocysteine + Ammonia + Pyruvate (R01286, EC 4.4.1.13). Catalysed by cysteine-S-conjugate beta-lyase: FM071_07835.
* L-Homocysteine <=> L-Methionine. 5-Methyltetrahydrofolate + L-Homocysteine <=> Tetrahydrofolate + L-Methionine (R00946, EC 2.1.1.13). Catalysed by 5-methyltetrahydrofolate--homocysteine methyltransferase: metH (FM071_10090).
* 2-(2'-Methylthio)ethylmalic acid <=> 3-(2'-Methylthio)ethylmalic acid (R08620, EC 4.2.1.170). Catalysed by 3-isopropylmalate/(R)-2-methylmalate dehydratase large subunit: FM071_09970.
* 2-Oxo-5-methylthiopentanoic acid <=> Homomethionine. 2-Oxo-5-methylthiopentanoic acid + L-Amino acid <=> Homomethionine + 2-Oxo acid (R08622, EC 2.6.1.-). Catalysed by branched-chain amino acid aminotransferase: FM071_08850.
* L-Homocysteine <=> L-Methionine. 5-Methyltetrahydropteroyltri-L-glutamate + L-Homocysteine <=> Tetrahydropteroyltri-L-glutamate + L-Methionine (R04405, EC 2.1.1.14). Catalysed by 5-methyltetrahydropteroyltriglutamate--homocysteine methyltransferase: metE (FM071_04620).
* 2-Phospho-D-glycerate <=> Phosphoenolpyruvate. 2-Phospho-D-glycerate <=> Phosphoenolpyruvate + H2O (R00658, EC 4.2.1.11). Catalysed by enolase 1/2/3: eno (FM071_00515).
* 2-Phospho-D-glycerate <=> 3-Phospho-D-glycerate (R01518, EC 5.4.2.11, 5.4.2.12). Catalysed by 2,3-bisphosphoglycerate-dependent phosphoglycerate mutase: FM071_05565; 2,3-bisphosphoglycerate-independent phosphoglycerate mutase: FM071_02075.
* Ammonia <=> L-Glutamine. L-Glutamine + H2O <=> L-Glutamate + Ammonia (R00256, EC 3.5.1.2, 6.3.5.5). Catalysed by carbamoyl-phosphate synthase large subunit: carB; carbamoyl-phosphate synthase small subunit: carA; phosphoribosylformylglycinamidine synthase subunit PurQ / glutaminase: purQ (FM071_07785).
* L-Proline <=> (S)-1-Pyrroline-5-carboxylate. L-Proline + NAD+ <=> (S)-1-Pyrroline-5-carboxylate + NADH + H+ (R01248, EC 1.5.1.2). Catalysed by pyrroline-5-carboxylate reductase: FM071_03405.
* L-Proline <=> (S)-1-Pyrroline-5-carboxylate. L-Proline + NADP+ <=> (S)-1-Pyrroline-5-carboxylate + NADPH + H+ (R01251, EC 1.5.1.2). Catalysed by pyrroline-5-carboxylate reductase: FM071_03405.
* CDP-diacylglycerol <=> Phosphatidylserine. CDP-diacylglycerol + L-Serine <=> CMP + Phosphatidylserine (R01800, EC 2.7.8.8). Catalysed by CDP-diacylglycerol---serine O-phosphatidyltransferase: FM071_01870.
* Phosphatidylserine <=> Phosphatidylethanolamine. Phosphatidylserine <=> Phosphatidylethanolamine + CO2 (R02055, EC 4.1.1.65). Catalysed by phosphatidylserine decarboxylase: FM071_04590, FM071_08205.
* Phosphatidate <=> CDP-diacylglycerol. CTP + Phosphatidate <=> Diphosphate + CDP-diacylglycerol (R01799, EC 2.7.7.41). Catalysed by phosphatidate cytidylyltransferase: FM071_00470.
* Phosphatidate <=> 1-Acyl-sn-glycerol 3-phosphate. Phosphatidate + CoA <=> 1-Acyl-sn-glycerol 3-phosphate + Acyl-CoA (R02241, EC 2.3.1.51). Catalysed by 1-acyl-sn-glycerol-3-phosphate acyltransferase: FM071_04060, FM071_07795.
* 1,2-Diacyl-sn-glycerol <=> Phosphatidate. ATP + 1,2-Diacyl-sn-glycerol <=> ADP + Phosphatidate (R02240, EC 2.7.1.107). Catalysed by diacylglycerol kinase (ATP): FM071_05540.
* ADP <=> ATP. ATP + NDP <=> ADP + Nucleoside triphosphate (R00331, EC 2.7.4.6). Catalysed by nucleoside-diphosphate kinase: FM071_01815.
* L-Glutamate 5-semialdehyde <=> L-Glutamyl 5-phosphate. L-Glutamate 5-semialdehyde + Orthophosphate + NADP+ <=> L-Glutamyl 5-phosphate + NADPH + H+ (R03313, EC 1.2.1.41). Catalysed by glutamate-5-semialdehyde dehydrogenase: FM071_03410.
* N-Acetyl-L-glutamate 5-semialdehyde <=> N-Acetyl-L-glutamate 5-phosphate. N-Acetyl-L-glutamate 5-semialdehyde + Orthophosphate + NADP+ <=> N-Acetyl-L-glutamate 5-phosphate + NADPH + H+ (R03443, EC 1.2.1.38). Catalysed by N-acetyl-gamma-glutamyl-phosphate reductase: FM071_02405.
* S-Adenosylmethioninamine + Putrescine <=> Spermidine. S-Adenosylmethioninamine + Putrescine <=> 5'-Methylthioadenosine + Spermidine (R01920, EC 2.5.1.16). Catalysed by spermidine synthase: FM071_10150.
* sn-Glycerol 3-phosphate <=> Glycerone phosphate. sn-Glycerol 3-phosphate + NAD+ <=> Glycerone phosphate + NADH + H+ (R00842, EC 1.1.1.94). Catalysed by glycerol-3-phosphate dehydrogenase (NAD(P)+): FM071_06725.
* sn-Glycerol 3-phosphate <=> Glycerone phosphate. sn-Glycerol 3-phosphate + NADP+ <=> Glycerone phosphate + NADPH + H+ (R00844, EC 1.1.1.94). Catalysed by glycerol-3-phosphate dehydrogenase (NAD(P)+): FM071_06725.
* sn-Glycerol 3-phosphate <=> 1-Acyl-sn-glycerol 3-phosphate. Acyl phosphate + sn-Glycerol 3-phosphate <=> 1-Acyl-sn-glycerol 3-phosphate + Orthophosphate (R12241, EC 2.3.1.275). Catalysed by acyl phosphate:glycerol-3-phosphate acyltransferase: plsY (FM071_02790).
* D-Ribulose 5-phosphate <=> D-Xylulose 5-phosphate (R01529, EC 5.1.3.1). Catalysed by ribulose-phosphate 3-epimerase: rpe (FM071_02110).
* 2-Polyprenyl-6-methoxy-1,4-benzoquinone <=> 2-Polyprenyl-3-methyl-6-methoxy-1,4-benzoquinone. 2-Polyprenyl-6-methoxy-1,4-benzoquinone + S-Adenosyl-L-methionine <=> 2-Polyprenyl-3-methyl-6-methoxy-1,4-benzoquinone + S-Adenosyl-L-homocysteine (R08774). Catalysed by demethylmenaquinone methyltransferase / 2-methoxy-6-polyprenyl-1,4-benzoquinol methylase: ubiE.
* D-Fructose 6-phosphate <=> D-Fructose 1,6-bisphosphate. ATP + D-Fructose 6-phosphate <=> ADP + D-Fructose 1,6-bisphosphate (R00756, EC 2.7.1.11). Catalysed by 6-phosphofructokinase 1: FM071_07585.
* D-Fructose 1,6-bisphosphate <=> Glycerone phosphate + D-Glyceraldehyde 3-phosphate (R01068, EC 4.1.2.13). Catalysed by fructose-bisphosphate aldolase, class II: fbaA (FM071_08030); fructose-bisphosphate aldolase / 6-deoxy-5-ketofructose 1-phosphate synthase: FM071_05630.
* D-Glyceraldehyde 3-phosphate <=> Glycerone phosphate (R01015, EC 5.3.1.1). Catalysed by triosephosphate isomerase (TIM): FM071_01925.
* D-Glyceraldehyde 3-phosphate <=> 3-Phospho-D-glyceroyl phosphate. D-Glyceraldehyde 3-phosphate + Orthophosphate + NAD+ <=> 3-Phospho-D-glyceroyl phosphate + NADH + H+ (R01061, EC 1.2.1.12). Catalysed by glyceraldehyde 3-phosphate dehydrogenase (phosphorylating): gap (FM071_01915), gap (FM071_05625).
* D-Glyceraldehyde 3-phosphate + D-Fructose 6-phosphate <=> D-Erythrose 4-phosphate + D-Xylulose 5-phosphate. D-Fructose 6-phosphate + D-Glyceraldehyde 3-phosphate <=> D-Erythrose 4-phosphate + D-Xylulose 5-phosphate (R01067, EC 2.2.1.1). Catalysed by transketolase: tkt (FM071_01200).
* D-Glyceraldehyde 3-phosphate + Sedoheptulose 7-phosphate <=> D-Xylulose 5-phosphate + D-Ribose 5-phosphate. Sedoheptulose 7-phosphate + D-Glyceraldehyde 3-phosphate <=> D-Ribose 5-phosphate + D-Xylulose 5-phosphate (R01641, EC 2.2.1.1). Catalysed by transketolase: tkt.
* D-Ribose 5-phosphate <=> 5-Phospho-alpha-D-ribose 1-diphosphate. ATP + D-Ribose 5-phosphate <=> AMP + 5-Phospho-alpha-D-ribose 1-diphosphate (R01049, EC 2.7.6.1). Catalysed by ribose-phosphate pyrophosphokinase: FM071_07635.
* D-Ribose 5-phosphate <=> D-Ribulose 5-phosphate (R01056, EC 5.3.1.6). Catalysed by ribose 5-phosphate isomerase B: rpiB (FM071_04655).
* D-Glyceraldehyde 3-phosphate + Sedoheptulose 7-phosphate <=> D-Erythrose 4-phosphate + D-Fructose 6-phosphate. Sedoheptulose 7-phosphate + D-Glyceraldehyde 3-phosphate <=> D-Erythrose 4-phosphate + D-Fructose 6-phosphate (R08575, EC 2.2.1.2). Catalysed by transaldolase: FM071_07910.
* D-Fructose 6-phosphate <=> D-Fructose 1,6-bisphosphate. D-Fructose 1,6-bisphosphate + H2O <=> D-Fructose 6-phosphate + Orthophosphate (R00762, EC 3.1.3.11). Catalysed by fructose-1,6-bisphosphatase I: FM071_05060.
* D-Fructose 1,6-bisphosphate <=> 6-Deoxy-5-ketofructose 1-phosphate. Methylglyoxal + D-Fructose 1,6-bisphosphate <=> D-Glyceraldehyde 3-phosphate + 6-Deoxy-5-ketofructose 1-phosphate (R10049, EC 2.2.1.11). Catalysed by fructose-bisphosphate aldolase / 6-deoxy-5-ketofructose 1-phosphate synthase: FM071_05630.
* 2-Oxoadipate <=> Glutaryl-CoA. 2-Oxoadipate + CoA + NAD+ <=> Glutaryl-CoA + CO2 + NADH + H+ (R01933, EC 1.2.1.-). Catalysed by dihydrolipoyl dehydrogenase: FM071_05580.
* Indole <=> L-Tryptophan. L-Serine + Indole <=> L-Tryptophan + H2O (R00674, EC 4.2.1.20). Catalysed by tryptophan synthase alpha chain: trpA; tryptophan synthase beta chain: trpB.
* L-Arginine <=> Agmatine. L-Arginine <=> Agmatine + CO2 (R00566, EC 4.1.1.19). Catalysed by arginine decarboxylase: speA (FM071_05275).
* Agmatine <=> N-Carbamoylputrescine. Agmatine + H2O <=> N-Carbamoylputrescine + Ammonia (R01416, EC 3.5.3.12). Catalysed by agmatine deiminase: FM071_01435.
* Agmatine <=> N1-[(S)-3-amino-3-carboxypropyl]agmatine. N1-[(S)-3-amino-3-carboxypropyl]agmatine + NADP+ + H2O <=> Agmatine + L-Aspartate 4-semialdehyde + NADPH + H+ (R13291, EC 1.5.1.55). Catalysed by carboxyaminopropylagmatine dehydrogenase: FM071_05530.
* N1-[(S)-3-amino-3-carboxypropyl]agmatine <=> N1-(3-Aminopropyl)agmatine. N1-[(S)-3-amino-3-carboxypropyl]agmatine <=> N1-(3-Aminopropyl)agmatine + CO2 (R13284, EC 4.1.1.127). Catalysed by carboxyaminopropylagmatine decarboxylase: nspC (FM071_05520).
* Prephenate <=> 3-(4-Hydroxyphenyl)pyruvate. Prephenate + NAD+ <=> 3-(4-Hydroxyphenyl)pyruvate + CO2 + NADH + H+ (R01728, EC 1.3.1.12). Catalysed by prephenate dehydrogenase: FM071_02755.
* Isocitrate <=> Oxalosuccinate. Isocitrate + NADP+ <=> Oxalosuccinate + NADPH + H+ (R01899, EC 1.1.1.42). Catalysed by isocitrate dehydrogenase: FM071_05190.
* Oxalosuccinate <=> 2-Oxoglutarate. Oxalosuccinate <=> 2-Oxoglutarate + CO2 (R00268, EC 1.1.1.42). Catalysed by isocitrate dehydrogenase: FM071_05190.
* (S)-Malate <=> Fumarate. (S)-Malate <=> Fumarate + H2O (R01082, EC 4.2.1.2). Catalysed by fumarate hydratase, class II: fumC (FM071_05180).
* D-Glucose 1-phosphate <=> alpha-D-Glucose 6-phosphate (R00959, EC 5.4.2.2). Catalysed by phosphomannomutase / phosphoglucomutase: FM071_02520.
* alpha-D-Glucose 6-phosphate <=> beta-D-Glucose 6-phosphate (R02739, EC 5.1.3.15, 5.3.1.9). Catalysed by glucose-6-phosphate 1-epimerase: FM071_00685; glucose-6-phosphate isomerase: FM071_07105.
* alpha-D-Glucose 6-phosphate <=> beta-D-Fructose 6-phosphate (R02740, EC 5.3.1.9). Catalysed by glucose-6-phosphate isomerase: FM071_07105.
* alpha-D-Glucose 6-phosphate <=> D-Fructose 6-phosphate (R13199, EC 5.3.1.9). Catalysed by glucose-6-phosphate isomerase: FM071_07105.
* D-Glucose 1-phosphate <=> D-Glucose 6-phosphate (R08639, EC 5.4.2.2). Catalysed by phosphomannomutase / phosphoglucomutase: FM071_02520.
* D-Glucose 6-phosphate <=> D-Fructose 6-phosphate (R00771, EC 5.3.1.9). Catalysed by glucose-6-phosphate isomerase: FM071_07105.
* L-Homoserine <=> O-Succinyl-L-homoserine. Succinyl-CoA + L-Homoserine <=> CoA + O-Succinyl-L-homoserine (R01777, EC 2.3.1.46). Catalysed by homoserine O-acetyltransferase/O-succinyltransferase: FM071_03590.
* Succinate <=> Succinyl-CoA. ATP + Succinate + CoA <=> ADP + Orthophosphate + Succinyl-CoA (R00405, EC 6.2.1.5). Catalysed by succinyl-CoA synthetase alpha subunit: sucD (FM071_05170); succinyl-CoA synthetase beta subunit: sucC (FM071_05175).
* Succinate <=> Fumarate. Quinone + Succinate <=> Hydroquinone + Fumarate (R02164, EC 1.3.5.1). Catalysed by succinate dehydrogenase flavoprotein subunit: FM071_00245, sdhA (FM071_04570); succinate dehydrogenase iron-sulfur subunit: sdhB (FM071_04565); succinate dehydrogenase cytochrome b subunit: FM071_04560.
* L-Threonine <=> 2-Oxobutanoate. L-Threonine <=> 2-Oxobutanoate + Ammonia (R00996, EC 4.3.1.19). Catalysed by threonine dehydratase: FM071_05315.
* Fe-coproporphyrin III <=> Coproporphyrin III. Fe-coproporphyrin III + 2 H+ <=> Coproporphyrin III + Fe2+ (R11329, EC 4.99.1.9). Catalysed by protoporphyrin/coproporphyrin ferrochelatase: FM071_04265.
* Aminofructose 6-phosphate <=> Iminoerythrose 4-phosphate. Aminofructose 6-phosphate + D-Ribose 5-phosphate <=> Iminoerythrose 4-phosphate + Sedoheptulose 7-phosphate (R06590, EC 2.2.1.1). Catalysed by transketolase: tkt.
* AMP <=> ADP. ATP + AMP <=> 2 ADP (R00127, EC 2.7.4.3). Catalysed by adenylate kinase: FM071_04855, FM071_04865.
* IMP <=> 1-(5'-Phosphoribosyl)-5-formamido-4-imidazolecarboxamide. IMP + H2O <=> 1-(5'-Phosphoribosyl)-5-formamido-4-imidazolecarboxamide (R01127, EC 3.5.4.10). Catalysed by phosphoribosylaminoimidazolecarboxamide formyltransferase / IMP cyclohydrolase: purH (FM071_07575).
* IMP <=> Xanthosine 5'-phosphate. IMP + NAD+ + H2O <=> Xanthosine 5'-phosphate + NADH + H+ (R01130, EC 1.1.1.205). Catalysed by IMP dehydrogenase: guaB (FM071_03300).
* Xanthosine 5'-phosphate <=> Xanthine. Xanthosine 5'-phosphate + Diphosphate <=> Xanthine + 5-Phospho-alpha-D-ribose 1-diphosphate (R02142, EC 2.4.2.22). Catalysed by xanthine phosphoribosyltransferase: FM071_01535.
* Xanthosine 5'-phosphate <=> Xanthosine. Xanthosine 5'-phosphate + H2O <=> Xanthosine + Orthophosphate (R02719, EC 3.1.3.5). Catalysed by 5'-nucleotidase: FM071_05370; 5'/3'-nucleotidase: surE (FM071_02375).
* Xanthosine <=> Xanthine. Xanthosine + Orthophosphate <=> Xanthine + alpha-D-Ribose 1-phosphate (R02297, EC 2.4.2.1). Catalysed by purine/pyrimidine-nucleoside phosphorylase: FM071_10325.
* L-Asparagine <=> L-Aspartate. L-Asparagine + H2O <=> L-Aspartate + Ammonia (R00485, EC 3.5.1.1). Catalysed by L-asparaginase: FM071_07470.
* Sulfate <=> Adenylyl sulfate. ATP + Sulfate <=> Diphosphate + Adenylyl sulfate (R00529, EC 2.7.7.4). Catalysed by sulfate adenylyltransferase: FM071_07180.
* L-Asparagine <=> L-Aspartate. ATP + L-Aspartate + L-Glutamine + H2O <=> AMP + Diphosphate + L-Asparagine + L-Glutamate (R00578, EC 6.3.5.4). Catalysed by asparagine synthase (glutamine-hydrolysing): asnB (FM071_00555), asnB (FM071_05840), asnB (FM071_05875).
* 5-Phosphoribosylamine <=> 5-Phospho-alpha-D-ribose 1-diphosphate. 5-Phosphoribosylamine + Diphosphate + L-Glutamate <=> L-Glutamine + 5-Phospho-alpha-D-ribose 1-diphosphate + H2O (R01072, EC 2.4.2.14). Catalysed by amidophosphoribosyltransferase: FM071_08820.
* L-Leucine <=> 4-Methyl-2-oxopentanoate. L-Leucine + 2-Oxoglutarate <=> 4-Methyl-2-oxopentanoate + L-Glutamate (R01090, EC 2.6.1.42). Catalysed by branched-chain amino acid aminotransferase: FM071_08850.
* Apo-[acyl-carrier protein] <=> Acyl-carrier protein. CoA + Apo-[acyl-carrier protein] <=> Adenosine 3',5'-bisphosphate + Acyl-carrier protein (R01625, EC 2.7.8.7). Catalysed by holo-[acyl-carrier protein] synthase: FM071_06810.
* N-Acetylornithine <=> N-Acetyl-L-glutamate 5-semialdehyde. N-Acetylornithine + 2-Oxoglutarate <=> N-Acetyl-L-glutamate 5-semialdehyde + L-Glutamate (R02283, EC 2.6.1.11). Catalysed by acetylornithine/N-succinyldiaminopimelate aminotransferase: FM071_06495.
* 5-Phosphoribosylamine <=> 5'-Phosphoribosylglycinamide. ATP + 5-Phosphoribosylamine + Glycine <=> ADP + Orthophosphate + 5'-Phosphoribosylglycinamide (R04144, EC 6.3.4.13). Catalysed by phosphoribosylamine---glycine ligase: purD (FM071_08540).
* 5'-Phosphoribosylglycinamide <=> 5'-Phosphoribosyl-N-formylglycinamide. 10-Formyltetrahydrofolate + 5'-Phosphoribosylglycinamide <=> Tetrahydrofolate + 5'-Phosphoribosyl-N-formylglycinamide (R04325, EC 2.1.2.2). Catalysed by phosphoribosylglycinamide formyltransferase 1: FM071_02065.
* 5'-Phosphoribosyl-N-formylglycinamide <=> 2-(Formamido)-N1-(5'-phosphoribosyl)acetamidine. ATP + 5'-Phosphoribosyl-N-formylglycinamide + L-Glutamine + H2O <=> ADP + Orthophosphate + 2-(Formamido)-N1-(5'-phosphoribosyl)acetamidine + L-Glutamate (R04463, EC 6.3.5.3). Catalysed by phosphoribosylformylglycinamidine synthase subunit PurS: purS (FM071_07780); phosphoribosylformylglycinamidine synthase subunit PurQ / glutaminase: purQ; phosphoribosylformylglycinamidine synthase subunit PurL: purL (FM071_07600).
* 2-(Formamido)-N1-(5'-phosphoribosyl)acetamidine <=> Aminoimidazole ribotide. ATP + 2-(Formamido)-N1-(5'-phosphoribosyl)acetamidine <=> ADP + Orthophosphate + Aminoimidazole ribotide (R04208, EC 6.3.3.1). Catalysed by phosphoribosylformylglycinamidine cyclo-ligase: FM071_10160.
* 5-Carboxyamino-1-(5-phospho-D-ribosyl)imidazole <=> 1-(5-Phospho-D-ribosyl)-5-amino-4-imidazolecarboxylate (R07405, EC 5.4.99.18). Catalysed by 5-(carboxyamino)imidazole ribonucleotide mutase: purE (FM071_08660).
* 1-(5-Phospho-D-ribosyl)-5-amino-4-imidazolecarboxylate <=> 1-(5'-Phosphoribosyl)-5-amino-4-(N-succinocarboxamide)-imidazole. ATP + 1-(5-Phospho-D-ribosyl)-5-amino-4-imidazolecarboxylate + L-Aspartate <=> ADP + Orthophosphate + 1-(5'-Phosphoribosyl)-5-amino-4-(N-succinocarboxamide)-imidazole (R04591, EC 6.3.2.6). Catalysed by phosphoribosylaminoimidazole-succinocarboxamide synthase: FM071_07775.
* 1-(5'-Phosphoribosyl)-5-amino-4-(N-succinocarboxamide)-imidazole <=> 1-(5'-Phosphoribosyl)-5-amino-4-imidazolecarboxamide. 1-(5'-Phosphoribosyl)-5-amino-4-(N-succinocarboxamide)-imidazole <=> Fumarate + 1-(5'-Phosphoribosyl)-5-amino-4-imidazolecarboxamide (R04559, EC 4.3.2.2). Catalysed by adenylosuccinate lyase: FM071_10300.
* 1-(5'-Phosphoribosyl)-5-amino-4-imidazolecarboxamide <=> 1-(5'-Phosphoribosyl)-5-formamido-4-imidazolecarboxamide. 10-Formyltetrahydrofolate + 1-(5'-Phosphoribosyl)-5-amino-4-imidazolecarboxamide <=> Tetrahydrofolate + 1-(5'-Phosphoribosyl)-5-formamido-4-imidazolecarboxamide (R04560, EC 2.1.2.3). Catalysed by phosphoribosylaminoimidazolecarboxamide formyltransferase / IMP cyclohydrolase: purH.
* 5'-Phosphoribosylglycinamide <=> 5'-Phosphoribosyl-N-formylglycinamide. Formate + ATP + 5'-Phosphoribosylglycinamide <=> ADP + Orthophosphate + 5'-Phosphoribosyl-N-formylglycinamide (R06974, EC 6.3.1.21). Catalysed by phosphoribosylglycinamide formyltransferase 2: purT (FM071_00230).
* 2-Octaprenyl-6-methoxy-1,4-benzoquinone <=> 2-Octaprenyl-3-methyl-6-methoxy-1,4-benzoquinone. 2-Octaprenyl-6-methoxy-1,4-benzoquinone + S-Adenosyl-L-methionine <=> 2-Octaprenyl-3-methyl-6-methoxy-1,4-benzoquinone + S-Adenosyl-L-homocysteine (R04990). Catalysed by demethylmenaquinone methyltransferase / 2-methoxy-6-polyprenyl-1,4-benzoquinol methylase: ubiE.
* UDP-glucose <=> D-Glucose 1-phosphate. UTP + D-Glucose 1-phosphate <=> Diphosphate + UDP-glucose (R00289, EC 2.7.7.9). Catalysed by UTP--glucose-1-phosphate uridylyltransferase: galU (FM071_07110).
* Enzyme N6-(dihydrolipoyl)lysine + NAD+ <=> Enzyme N6-(lipoyl)lysine + NADH + H+ (R07618, EC 1.8.1.4). Catalysed by dihydrolipoyl dehydrogenase: FM071_05580.

[Other genes on the map]
* plsX (FM071_01830): phosphate acyltransferase PlsX [K03621; EC 2.3.1.274]
* aguB (FM071_01605): N-carbamoylputrescine amidase [K12251; EC 3.5.1.53]

This pathway is Biosynthesis of secondary metabolites - Sulfurimonas paralvinellae.
KEGG pathway spal01110

[Modules complete in this genome]
* Valine/isoleucine biosynthesis, pyruvate => valine / 2-oxobutanoate => isoleucine (M00019)
* Cysteine biosynthesis, serine => cysteine (M00021)
* Shikimate pathway, phosphoenolpyruvate + erythrose-4P => chorismate (M00022)
* Tryptophan biosynthesis, chorismate => tryptophan (M00023)
* Riboflavin biosynthesis, plants and bacteria, GTP => riboflavin/FMN/FAD (M00125)
* Histidine biosynthesis, PRPP => histidine (M00026)
* Pantothenate biosynthesis, valine/L-aspartate => pantothenate (M00119)
* Threonine biosynthesis, aspartate => homoserine => threonine (M00018)
* Heme biosynthesis, plants and bacteria, glutamate => heme (M00121)
* Leucine biosynthesis, 2-oxoisovalerate => 2-oxoisocaproate (M00432)

[Related pathways]
* Glycolysis / Gluconeogenesis; Citrate cycle (TCA cycle); Pentose phosphate pathway; Mycolic acid biosynthesis; Ubiquinone and other terpenoid-quinone biosynthesis; Arginine biosynthesis; Purine metabolism; Alanine, aspartate and glutamate metabolism; Glycine, serine and threonine metabolism; Monobactam biosynthesis; Cysteine and methionine metabolism; Valine, leucine and isoleucine degradation; Valine, leucine and isoleucine biosynthesis; Lysine biosynthesis; Carbapenem biosynthesis; Histidine metabolism; Phenylalanine, tyrosine and tryptophan biosynthesis; Novobiocin biosynthesis; Cyanoamino acid metabolism; Starch and sucrose metabolism; Streptomycin biosynthesis; Polyketide sugar unit biosynthesis; Acarbose and validamycin biosynthesis; Glycerolipid metabolism; Glycerophospholipid metabolism; alpha-Linolenic acid metabolism; Glyoxylate and dicarboxylate metabolism; Butanoate metabolism; Riboflavin metabolism; Pantothenate and CoA biosynthesis; Porphyrin metabolism; Terpenoid backbone biosynthesis; Biosynthesis of various plant secondary metabolites
